Glycine, serine and threonine metabolism - Actinomyces sp. HMT 175
KEGG pathway achn00260
Organism: Actinomyces sp. HMT 175 (Prokaryotes > Bacteria > Actinomycetota > Actinomyces)
Genes are placed on KEGG's reference pathway by orthology. The organism may not use every step.
Only part of this genome's gene assignments is listed here.
Class: Metabolism > Amino acid metabolism

Serine biosynthesis, glycerate-3P => serine (module M00020, partly present)
1) 3-Phospho-D-glycerate <=> 3-Phosphonooxypyruvate. Reaction R01513.
2) 3-Phosphonooxypyruvate <=> O-Phospho-L-serine. O-Phospho-L-serine + 2-Oxoglutarate <=> 3-Phosphonooxypyruvate + L-Glutamate (R04173, EC 2.6.1.52). Catalysed by phosphoserine aminotransferase: serC (JJJ14_12400).
3) O-Phospho-L-serine => L-Serine. O-Phospho-L-serine + H2O <=> L-Serine + Orthophosphate (R00582, EC 3.1.3.3). Catalysed by phosphoserine phosphatase: serB (JJJ14_05515).

Glycine cleavage system (module M00621, partly present)
1) Glycine + Lipoylprotein <=> [Protein]-S8-aminomethyldihydrolipoyllysine + CO2 (R03425, EC 1.4.4.2). Catalysed by glycine cleavage system P protein (glycine dehydrogenase): gcvP (JJJ14_04690).
2) [Protein]-S8-aminomethyldihydrolipoyllysine + Tetrahydrofolate => Dihydrolipoylprotein + 5,10-Methylenetetrahydrofolate + Ammonia. Reaction R04125.
3) Dihydrolipoylprotein => Lipoylprotein. Dihydrolipoylprotein + NAD+ <=> Lipoylprotein + NADH + H+ (R03815, EC 1.8.1.4). Catalysed by dihydrolipoyl dehydrogenase: lpdA (JJJ14_07000).
4) From the substrate of step 2: Glycine + Tetrahydrofolate => Ammonia + 5,10-Methylenetetrahydrofolate. Glycine + Tetrahydrofolate + NAD+ <=> 5,10-Methylenetetrahydrofolate + Ammonia + CO2 + NADH + H+ (R01221, EC 1.4.1.27). Catalysed by glycine cleavage system P protein (glycine dehydrogenase): gcvP; dihydrolipoyl dehydrogenase: lpdA; glycine cleavage system H protein: gcvH (JJJ14_04680).

Further reactions
- Glycine <=> L-Serine. 5,10-Methylenetetrahydrofolate + Glycine + H2O <=> Tetrahydrofolate + L-Serine (R00945, EC 2.1.2.1). Catalysed by glycine hydroxymethyltransferase: JJJ14_03655.
- L-Serine => Pyruvate. L-Serine <=> Pyruvate + Ammonia (R00220, EC 4.3.1.19). Catalysed by threonine dehydratase: JJJ14_10660.
- L-Threonine => 2-Oxobutanoate. L-Threonine <=> 2-Oxobutanoate + Ammonia (R00996, EC 4.3.1.19). Catalysed by threonine dehydratase: JJJ14_10660.
- L-Serine => L-Tryptophan. L-Serine + Indoleglycerol phosphate <=> L-Tryptophan + D-Glyceraldehyde 3-phosphate + H2O (R02722, EC 4.2.1.20). Catalysed by tryptophan synthase alpha chain: trpA (JJJ14_05270); tryptophan synthase beta chain: trpB (JJJ14_05275).
- D-Glycerate => 2-Phospho-D-glycerate. D-Glycerate + ATP <=> 2-Phospho-D-glycerate + ADP (R08572, EC 2.7.1.165). Catalysed by glycerate 2-kinase: JJJ14_00725, JJJ14_07280.
